A KEGG organism pathway
Organism: Legionella pneumophila Paris (serogroup 1) (Prokaryotes > Bacteria > other Gammaproteobacteria > Legionella)
The steps and any description are KEGG's general ones. This genome's genes are matched to them by orthology.

Reaction sequence 1
1. Acetyl-CoA <=> Acetyl phosphate. Acetyl-CoA + Orthophosphate <=> CoA + Acetyl phosphate (R00230, EC 2.3.1.8). Catalysed by phosphate acetyltransferase: pta (lpp2215).
2. Acetyl phosphate <=> Acetate. ATP + Acetate <=> ADP + Acetyl phosphate (R00315, EC 2.7.2.1). Catalysed by acetate kinase: ack (lpp2216).

Reaction sequence 2 (genes listed for only part of it)
1. Acetyl-CoA => Pyruvate. 2 Reduced ferredoxin + Acetyl-CoA + CO2 + 2 H+ <=> 2 Oxidized ferredoxin + Pyruvate + CoA (R01196, EC 1.2.7.11). Catalysed by 2-oxoglutarate/2-oxoacid ferredoxin oxidoreductase subunit alpha: lpp1009; 2-oxoglutarate/2-oxoacid ferredoxin oxidoreductase subunit beta: lpp1010.
2. Pyruvate => Phosphoenolpyruvate. ATP + Pyruvate + H2O <=> AMP + Phosphoenolpyruvate + Orthophosphate (R00199, EC 2.7.9.2). Catalysed by pyruvate, water dikinase: ppsA (lpp0867).
3. Phosphoenolpyruvate => Oxaloacetate. Orthophosphate + Oxaloacetate <=> H2O + Phosphoenolpyruvate + CO2 (R00345, EC 4.1.1.31). Catalysed by phosphoenolpyruvate carboxylase: lpp1572.
  Alternative to steps 2-3: Pyruvate => Oxaloacetate. ATP + Pyruvate + HCO3- <=> ADP + Orthophosphate + Oxaloacetate (R00344, EC 6.4.1.1). Catalysed by pyruvate carboxylase subunit A: lpp2718; pyruvate carboxylase subunit B: dcoA (lpp0531).
4. Oxaloacetate => (S)-Malate. (S)-Malate + NAD+ <=> Oxaloacetate + NADH + H+ (R00342, EC 1.1.1.37). Catalysed by malate dehydrogenase: mdh (lpp2301).
5. (S)-Malate <=> Fumarate. (S)-Malate <=> Fumarate + H2O (R01082, EC 4.2.1.2). Catalysed by fumarate hydratase, class II: fumC (lpp3005).
6. Fumarate <=> Succinate. Quinone + Succinate <=> Hydroquinone + Fumarate (R02164, EC 1.3.5.1). Catalysed by succinate dehydrogenase flavoprotein subunit: sdhA (lpp0595); succinate dehydrogenase iron-sulfur subunit: sdhB (lpp0596); succinate dehydrogenase cytochrome b subunit: sdhC (lpp0593); succinate dehydrogenase membrane anchor subunit: sdhD (lpp0594).
7. Succinate => Succinyl-CoA. ATP + Succinate + CoA <=> ADP + Orthophosphate + Succinyl-CoA (R00405, EC 6.2.1.5). Catalysed by succinyl-CoA synthetase alpha subunit: sucD (lpp0600); succinyl-CoA synthetase beta subunit: sucC (lpp0599).
8. Succinyl-CoA => 2-Oxoglutarate. 2 Reduced ferredoxin + Succinyl-CoA + CO2 + 2 H+ <=> 2 Oxidized ferredoxin + 2-Oxoglutarate + CoA (R01197, EC 1.2.7.11, 1.2.7.3). Catalysed by 2-oxoglutarate/2-oxoacid ferredoxin oxidoreductase subunit alpha: lpp1009; 2-oxoglutarate/2-oxoacid ferredoxin oxidoreductase subunit beta: lpp1010.
9. 2-Oxoglutarate => Isocitrate. Isocitrate + NADP+ <=> 2-Oxoglutarate + CO2 + NADPH + H+ (R00267, EC 1.1.1.42). Catalysed by isocitrate dehydrogenase: icd (lpp0878).
10. Isocitrate => cis-Aconitate. Isocitrate <=> cis-Aconitate + H2O (R01900, EC 4.2.1.3). Catalysed by aconitate hydratase: acnA (lpp1659).
11. cis-Aconitate => Citrate. Citrate <=> cis-Aconitate + H2O (R01325, EC 4.2.1.3). Catalysed by aconitate hydratase: acnA.
12. Citrate => (3S)-Citryl-CoA. Reaction R01322. No gene is listed for this step.
13. (3S)-Citryl-CoA => Oxaloacetate + Acetyl-CoA. Reaction R00354. No gene is listed for this step.

Further reactions
  Acetyl-CoA => Malonyl-CoA. ATP + Acetyl-CoA + HCO3- <=> ADP + Orthophosphate + Malonyl-CoA (R00742, EC 6.4.1.2). Catalysed by acetyl-CoA carboxylase, biotin carboxylase subunit: accC (lpp0528); acetyl-CoA carboxylase carboxyl transferase subunit alpha: accA (lpp0849); acetyl-CoA carboxylase carboxyl transferase subunit beta: accD (lpp1295); acetyl-CoA carboxylase biotin carboxyl carrier protein: accB (lpp0529).
  Acetoacetyl-CoA => Acetyl-CoA. 2 Acetyl-CoA <=> CoA + Acetoacetyl-CoA (R00238, EC 2.3.1.9). Catalysed by acetyl-CoA C-acetyltransferase: lpp1788, lpp1555.
  10-Formyltetrahydrofolate => 5,10-Methenyltetrahydrofolate. 5,10-Methenyltetrahydrofolate + H2O <=> 10-Formyltetrahydrofolate + H+ (R01655, EC 3.5.4.9). Catalysed by methylenetetrahydrofolate dehydrogenase (NADP+) / methenyltetrahydrofolate cyclohydrolase: FolD (lpp1261).
  5,10-Methenyltetrahydrofolate => 5,10-Methylenetetrahydrofolate. 5,10-Methylenetetrahydrofolate + NADP+ <=> 5,10-Methenyltetrahydrofolate + NADPH (R01220, EC 1.5.1.5). Catalysed by methylenetetrahydrofolate dehydrogenase (NADP+) / methenyltetrahydrofolate cyclohydrolase: FolD.
  Acetate => Acetyl-CoA. ATP + Acetate + CoA <=> AMP + Diphosphate + Acetyl-CoA (R00235, EC 6.2.1.1). Catalysed by acetyl-CoA synthetase: acsB (lpp0141).

Name of this pathway: Carbon fixation pathways in prokaryotes - Legionella pneumophila Paris (serogroup 1)
KEGG pathway lpp00720
Class: Metabolism > Energy metabolism

Modules complete in this genome
  Phosphate acetyltransferase-acetate kinase pathway, acetyl-CoA => acetate (M00579)
